A KEGG organism pathway
Organism: Burkholderia multivorans DDS 15A-1 (Prokaryotes > Bacteria > Betaproteobacteria > Burkholderia)
The steps and any description are KEGG's general ones. This genome's genes are matched to them by orthology.

## Reaction sequence 1
1) Catechol => cis,cis-Muconate. Catechol + Oxygen <=> cis,cis-Muconate (R00817, EC 1.13.11.1). Catalysed by catechol 1,2-dioxygenase: catA (DM80_4616), catA (DM80_4133).
2) cis,cis-Muconate <=> (S)-5-Oxo-2,5-dihydrofuran-2-acetate (R06989, EC 5.5.1.1). Catalysed by muconate cycloisomerase: DM80_4132, DM80_4614.
3) (S)-5-Oxo-2,5-dihydrofuran-2-acetate <=> 2-Oxo-2,3-dihydrofuran-5-acetate (R06990, EC 5.3.3.4). Catalysed by muconolactone D-isomerase: catC (DM80_4134), catC (DM80_4615).
4) 2-Oxo-2,3-dihydrofuran-5-acetate => 3-Oxoadipate. 2-Oxo-2,3-dihydrofuran-5-acetate + H2O <=> 3-Oxoadipate (R02991, EC 3.1.1.24). Catalysed by 3-oxoadipate enol-lactonase: pcaD (DM80_4497).

## Further reactions
  2-Oxocyclohexane-1-carbonyl-CoA => Pimeloyl-CoA. 2-Oxocyclohexane-1-carbonyl-CoA + H2O <=> Pimeloyl-CoA (R05592, EC 3.1.2.-). Catalysed by 2-ketocyclohexanecarboxyl-CoA hydrolase: menB (DM80_1409).
  2-Hydroxymuconate <=> gamma-Oxalocrotonate (R03966, EC 5.3.2.6). Catalysed by 4-oxalocrotonate tautomerase: dmpI (DM80_5319), DM80_4013, dmpI (DM80_4258), DM80_4061.
  Benzene-1,2,4-triol => 3-Hydroxy-cis,cis-muconate. Benzene-1,2,4-triol + Oxygen <=> 3-Hydroxy-cis,cis-muconate (R04061, EC 1.13.11.37). Catalysed by hydroxyquinol 1,2-dioxygenase: pnpC (DM80_6521).
  2-Maleylacetate => 3-Oxoadipate. 3-Oxoadipate + NAD+ <=> 2-Maleylacetate + NADH + H+ (R02988, EC 1.3.1.32). Catalysed by maleylacetate reductase: tfdF (DM80_6522), tfdF (DM80_6512).
  3-Oxoadipate => 3-Oxoadipyl-CoA. Succinyl-CoA + 3-Oxoadipate <=> Succinate + 3-Oxoadipyl-CoA (R02990, EC 2.8.3.6). Catalysed by 3-oxoadipate CoA-transferase, alpha subunit: pcaI (DM80_4500); 3-oxoadipate CoA-transferase, beta subunit: pcaJ (DM80_4499).
  3-Oxoadipyl-CoA => Succinyl-CoA + Acetyl-CoA. Succinyl-CoA + Acetyl-CoA <=> CoA + 3-Oxoadipyl-CoA (R00829, EC 2.3.1.16, 2.3.1.174). Catalysed by acetyl-CoA acyltransferase: DM80_2196; 3-oxoadipyl-CoA thiolase: pcaF (DM80_1133), pcaF (DM80_4740).
  2-Maleylacetate => 3-Oxoadipate. 3-Oxoadipate + NADP+ <=> 2-Maleylacetate + NADPH + H+ (R02989, EC 1.3.1.32). Catalysed by maleylacetate reductase: tfdF.
  3,4-Dihydroxybenzoate => 3-Carboxy-cis,cis-muconate. 3,4-Dihydroxybenzoate + Oxygen <=> 3-Carboxy-cis,cis-muconate (R01631, EC 1.13.11.3). Catalysed by protocatechuate 3,4-dioxygenase, alpha subunit: pcaG (DM80_3586); protocatechuate 3,4-dioxygenase, beta subunit: pcaH (DM80_3585).
  3-Carboxy-cis,cis-muconate => 2-Carboxy-2,5-dihydro-5-oxofuran-2-acetate. 2-Carboxy-2,5-dihydro-5-oxofuran-2-acetate <=> 3-Carboxy-cis,cis-muconate (R03307, EC 5.5.1.2). Catalysed by 3-carboxy-cis,cis-muconate cycloisomerase: pcaB (DM80_4498).
  2-Carboxy-2,5-dihydro-5-oxofuran-2-acetate <=> 2-Oxo-2,3-dihydrofuran-5-acetate. 2-Carboxy-2,5-dihydro-5-oxofuran-2-acetate <=> 2-Oxo-2,3-dihydrofuran-5-acetate + CO2 (R03470, EC 4.1.1.44). Catalysed by 4-carboxymuconolactone decarboxylase: DM80_3664, pcaC (DM80_4496), DM80_3766, DM80_4220, DM80_6579, DM80_3184.
  Parapyruvate => Pyruvate. Parapyruvate <=> 2 Pyruvate (R00008, EC 4.1.3.17). Catalysed by 4-hydroxy-4-methyl-2-oxoglutarate aldolase: ligK (DM80_6489).
  4-Hydroxybenzoate <=> 3,4-Dihydroxybenzoate. 4-Hydroxybenzoate + Oxygen + NADPH + H+ <=> 3,4-Dihydroxybenzoate + NADP+ + H2O (R01298, EC 1.14.13.2). Catalysed by p-hydroxybenzoate 3-monooxygenase: pobA (DM80_4501).
  3-Hydroxypimeloyl-CoA => 3-Oxopimeloyl-CoA. 3-Hydroxypimeloyl-CoA + NAD+ <=> 3-Oxopimeloyl-CoA + NADH + H+ (R05305, EC 1.1.1.35). Catalysed by 3-hydroxyacyl-CoA dehydrogenase: DM80_2038, DM80_2195, DM80_3120.
  3-Oxopimeloyl-CoA => Glutaryl-CoA. 3-Oxopimeloyl-CoA + CoA <=> Glutaryl-CoA + Acetyl-CoA (R05586, EC 2.3.1.16). Catalysed by acetyl-CoA acyltransferase: DM80_2196.
  Glutaryl-CoA => Crotonoyl-CoA. Glutaryl-CoA + Electron-transferring flavoprotein <=> Crotonoyl-CoA + Reduced electron-transferring flavoprotein + CO2 (R02488, EC 1.3.8.6). Catalysed by glutaryl-CoA dehydrogenase: DM80_872.
  Crotonoyl-CoA => (S)-3-Hydroxybutanoyl-CoA. (S)-3-Hydroxybutanoyl-CoA <=> Crotonoyl-CoA + H2O (R03026, EC 4.2.1.17). Catalysed by enoyl-CoA hydratase: DM80_1131.
  (S)-3-Hydroxybutanoyl-CoA => Acetoacetyl-CoA. (S)-3-Hydroxybutanoyl-CoA + NADP+ <=> Acetoacetyl-CoA + NADPH + H+ (R01976, EC 1.1.1.157). Catalysed by 3-hydroxybutyryl-CoA dehydrogenase: DM80_5440, DM80_5581, DM80_4241.
  Acetoacetyl-CoA => Acetyl-CoA. 2 Acetyl-CoA <=> CoA + Acetoacetyl-CoA (R00238, EC 2.3.1.16, 2.3.1.9). Catalysed by acetyl-CoA C-acetyltransferase: DM80_3237, DM80_2161, DM80_5561, DM80_5580, DM80_3122; acetyl-CoA acyltransferase: DM80_2196.
  3-Hydroxybenzoate => 2,5-Dihydroxybenzoate. 3-Hydroxybenzoate + Oxygen + NADH + H+ <=> 2,5-Dihydroxybenzoate + NAD+ + H2O (R02589, EC 1.14.13.24). Catalysed by 3-hydroxybenzoate 6-monooxygenase: mhbM (DM80_3604).
  2-Pyrone-4,6-dicarboxylate => (1E)-4-Oxobut-1-ene-1,2,4-tricarboxylate. 2-Pyrone-4,6-dicarboxylate + H2O <=> (1E)-4-Oxobut-1-ene-1,2,4-tricarboxylate (R04277, EC 3.1.1.57). Catalysed by 2-pyrone-4,6-dicarboxylate lactonase: DM80_94.
  (1E)-4-Oxobut-1-ene-1,2,4-tricarboxylate => 4-Carboxy-4-hydroxy-2-oxoadipate. 4-Carboxy-4-hydroxy-2-oxoadipate <=> (1E)-4-Oxobut-1-ene-1,2,4-tricarboxylate + H2O (R04478, EC 4.2.1.83). Catalysed by 4-oxalmesaconate hydratase: ligJ (DM80_3763), ligJ (DM80_6490).
  4-Carboxy-4-hydroxy-2-oxoadipate <=> Oxaloacetate + Pyruvate (R00350, EC 4.1.3.17). Catalysed by 4-hydroxy-4-methyl-2-oxoglutarate aldolase: ligK.
  Benzoate => (1R,6S)-1,6-Dihydroxycyclohexa-2,4-diene-1-carboxylate. Benzoate + NADH + H+ + Oxygen <=> (1R,6S)-1,6-Dihydroxycyclohexa-2,4-diene-1-carboxylate + NAD+ (R05621, EC 1.14.12.10). Catalysed by benzoate/toluate 1,2-dioxygenase subunit alpha: cbdA (DM80_4617); benzoate/toluate 1,2-dioxygenase subunit beta: benB (DM80_4618); benzoate/toluate 1,2-dioxygenase reductase component: DM80_4619.
  (1R,6S)-1,6-Dihydroxycyclohexa-2,4-diene-1-carboxylate => Catechol. (1R,6S)-1,6-Dihydroxycyclohexa-2,4-diene-1-carboxylate + NAD+ <=> Catechol + NADH + CO2 + H+ (R00813, EC 1.3.1.25). Catalysed by dihydroxycyclohexadiene carboxylate dehydrogenase: DM80_4620.
  Benzoate => (1R,6S)-1,6-Dihydroxycyclohexa-2,4-diene-1-carboxylate. Benzoate + NADPH + H+ + Oxygen <=> (1R,6S)-1,6-Dihydroxycyclohexa-2,4-diene-1-carboxylate + NADP+ (R05622, EC 1.14.12.10). Catalysed by benzoate/toluate 1,2-dioxygenase subunit alpha: cbdA; benzoate/toluate 1,2-dioxygenase subunit beta: benB; benzoate/toluate 1,2-dioxygenase reductase component: DM80_4619.

The pathway described above: Benzoate degradation - Burkholderia multivorans DDS 15A-1
KEGG pathway bmk00362
Class: Metabolism > Xenobiotics biodegradation and metabolism

## Modules complete in this genome
  Benzoate degradation, benzoate => catechol / methylbenzoate => methylcatechol (M00551)
  Catechol ortho-cleavage, catechol => 3-oxoadipate (M00568)
